Pathway: Microbial metabolism in diverse environments - Pseudomonas cannabina pv. alisalensis (part 1 of 2)
KEGG pathway pcab01120
Organism: Pseudomonas cannabina pv. alisalensis (Prokaryotes > Bacteria > other Gammaproteobacteria > Pseudomonas)
Genes are placed on KEGG's reference pathway by orthology. The organism may not use every step.
Class: Pathway map

Pentose phosphate pathway (Pentose phosphate cycle) (module M00004, complete in this genome)
Step 1: beta-D-Glucose 6-phosphate <=> D-Glucono-1,5-lactone 6-phosphate. beta-D-Glucose 6-phosphate + NADP+ <=> D-Glucono-1,5-lactone 6-phosphate + NADPH + H+ (R02736, EC 1.1.1.363, 1.1.1.49). Catalysed by glucose-6-phosphate 1-dehydrogenase: JGS08_12090, zwf (JGS08_19240). Alternatively: beta-D-Glucose 6-phosphate + NAD+ <=> D-Glucono-1,5-lactone 6-phosphate + NADH + H+ (R10907, EC 1.1.1.363). Catalysed by glucose-6-phosphate 1-dehydrogenase: JGS08_12090, zwf.
Step 2: D-Glucono-1,5-lactone 6-phosphate <=> 6-Phospho-D-gluconate. D-Glucono-1,5-lactone 6-phosphate + H2O <=> 6-Phospho-D-gluconate (R02035, EC 3.1.1.31). Catalysed by 6-phosphogluconolactonase: pgl (JGS08_19235); 6-phosphogluconolactonase: JGS08_09295, JGS08_13760.
Step 3: 6-Phospho-D-gluconate <=> D-Ribulose 5-phosphate. 6-Phospho-D-gluconate + NADP+ <=> D-Ribulose 5-phosphate + CO2 + NADPH + H+ (R01528, EC 1.1.1.44). Catalysed by 6-phosphogluconate dehydrogenase: gnd (JGS08_12085). Alternatively: 6-Phospho-D-gluconate + NAD+ <=> D-Ribulose 5-phosphate + CO2 + NADH + H+ (R10221, EC 1.1.1.343). Catalysed by 6-phosphogluconate dehydrogenase: gnd.
Step 4: D-Ribulose 5-phosphate <=> D-Xylulose 5-phosphate (R01529, EC 5.1.3.1). Catalysed by ribulose-phosphate 3-epimerase: rpe (JGS08_02005).
Step 5: From the product of step 3: D-Ribulose 5-phosphate <=> D-Ribose 5-phosphate. D-Ribose 5-phosphate <=> D-Ribulose 5-phosphate (R01056, EC 5.3.1.6). Catalysed by ribose 5-phosphate isomerase A: rpiA (JGS08_24885).
Step 6: D-Ribose 5-phosphate + D-Xylulose 5-phosphate <=> Sedoheptulose 7-phosphate + D-Glyceraldehyde 3-phosphate. Sedoheptulose 7-phosphate + D-Glyceraldehyde 3-phosphate <=> D-Ribose 5-phosphate + D-Xylulose 5-phosphate (R01641, EC 2.2.1.1). Catalysed by transketolase: JGS08_15600, JGS08_15605, JGS08_18915, JGS08_18920, tkt (JGS08_24590).
Step 7: Sedoheptulose 7-phosphate + D-Glyceraldehyde 3-phosphate <=> D-Erythrose 4-phosphate + D-Fructose 6-phosphate (R08575, EC 2.2.1.2). Catalysed by transaldolase: tal (JGS08_17240).
Step 8: D-Erythrose 4-phosphate + D-Xylulose 5-phosphate <=> D-Fructose 6-phosphate + D-Glyceraldehyde 3-phosphate. D-Fructose 6-phosphate + D-Glyceraldehyde 3-phosphate <=> D-Erythrose 4-phosphate + D-Xylulose 5-phosphate (R01067, EC 2.2.1.1). Catalysed by transketolase: JGS08_15600, JGS08_15605, JGS08_18915, JGS08_18920, tkt.
Step 9: D-Fructose 6-phosphate <=> alpha-D-Glucose 6-phosphate. alpha-D-Glucose 6-phosphate <=> D-Fructose 6-phosphate (R13199, EC 5.3.1.9). Catalysed by glucose-6-phosphate isomerase: pgi (JGS08_04390).
Step 10: alpha-D-Glucose 6-phosphate <=> beta-D-Glucose 6-phosphate (R02739, EC 5.1.3.15, 5.3.1.9). Catalysed by glucose-6-phosphate 1-epimerase: JGS08_26260; glucose-6-phosphate isomerase: pgi.

Lysine degradation, bacteria, L-lysine => glutarate => succinate/acetyl-CoA (module M00957, complete in this genome)
Step 1: L-Lysine <=> 5-Aminopentanamide. L-Lysine + Oxygen <=> 5-Aminopentanamide + CO2 + H2O (R00449, EC 1.13.12.2). Catalysed by lysine 2-monooxygenase: JGS08_01800.
Step 2: 5-Aminopentanamide <=> 5-Aminopentanoate. 5-Aminopentanamide + H2O <=> 5-Aminopentanoate + Ammonia (R02273, EC 3.5.1.30). Catalysed by 5-aminopentanamidase: JGS08_01795.
Step 3: 5-Aminopentanoate <=> 5-Oxopentanoate. 5-Aminopentanoate + 2-Oxoglutarate <=> 5-Oxopentanoate + L-Glutamate (R02274, EC 2.6.1.48). Catalysed by 4-aminobutyrate aminotransferase / (S)-3-amino-2-methylpropionate transaminase / 5-aminovalerate transaminase: gabT (JGS08_00405); 5-aminovalerate/4-aminobutyrate aminotransferase: gabT (JGS08_00535).
Step 4: 5-Oxopentanoate <=> Glutarate. 5-Oxopentanoate + NAD+ + H2O <=> Glutarate + NADH + H+ (R02401, EC 1.2.1.20). Catalysed by succinate-semialdehyde dehydrogenase / glutarate-semialdehyde dehydrogenase: gabD (JGS08_00530), JGS08_14170, JGS08_25270.
Step 5: Glutarate + 2-Oxoglutarate <=> (S)-2-Hydroxyglutarate + Succinate. Reaction R12216. No gene is listed for this step.
Step 6: (S)-2-Hydroxyglutarate <=> 2-Oxoglutarate. Reaction R12217. No gene is listed for this step.
Step 7: From the product of step 4: Glutarate <=> Glutaryl-CoA. Glutarate + Succinyl-CoA <=> Glutaryl-CoA + Succinate (R13035, EC 2.8.3.-). Catalysed by glutaryl-CoA transferase: JGS08_26095.
Step 8: Glutaryl-CoA <=> Crotonoyl-CoA. Glutaryl-CoA + Electron-transferring flavoprotein <=> Crotonoyl-CoA + Reduced electron-transferring flavoprotein + CO2 (R02488, EC 1.3.8.6). Catalysed by glutaryl-CoA dehydrogenase: JGS08_26100.
Step 9: Crotonoyl-CoA <=> (S)-3-Hydroxybutanoyl-CoA. (S)-3-Hydroxybutanoyl-CoA <=> Crotonoyl-CoA + H2O (R03026, EC 4.2.1.17). Catalysed by enoyl-CoA hydratase: JGS08_11875; 3-hydroxyacyl-CoA dehydrogenase / enoyl-CoA hydratase / 3-hydroxybutyryl-CoA epimerase / enoyl-CoA isomerase: fadB (JGS08_10450).
Step 10: (S)-3-Hydroxybutanoyl-CoA <=> Acetoacetyl-CoA. (S)-3-Hydroxybutanoyl-CoA + NAD+ <=> Acetoacetyl-CoA + NADH + H+ (R01975, EC 1.1.1.35). Catalysed by 3-hydroxyacyl-CoA dehydrogenase / enoyl-CoA hydratase / 3-hydroxybutyryl-CoA epimerase / enoyl-CoA isomerase: fadB.
Step 11: Acetoacetyl-CoA <=> Acetyl-CoA. 2 Acetyl-CoA <=> CoA + Acetoacetyl-CoA (R00238, EC 2.3.1.16, 2.3.1.9). Catalysed by acetyl-CoA C-acetyltransferase: JGS08_04380, JGS08_11870, JGS08_22690; acetyl-CoA acyltransferase: fadA (JGS08_10455).

Methylcitrate cycle (module M00982, complete in this genome)
Step 1: Oxaloacetate + Propanoyl-CoA <=> 2-Methylcitrate. 2-Methylcitrate + CoA <=> Propanoyl-CoA + Oxaloacetate + H2O (R00931, EC 2.3.3.5). Catalysed by 2-methylcitrate synthase: prpC (JGS08_16440).
Step 2: 2-Methylcitrate <=> 2-Methyl-trans-aconitate. 2-Methylcitrate <=> 2-Methyl-trans-aconitate + H2O (R11263, EC 4.2.1.117). Catalysed by 2-methylcitrate dehydratase (2-methyl-trans-aconitate forming): acnD (JGS08_16435).
Step 3: 2-Methyl-trans-aconitate <=> (Z)-But-2-ene-1,2,3-tricarboxylate (R11264, EC 5.3.3.-). Catalysed by 2-methylaconitate isomerase: prpF (JGS08_16430).
Step 4: (Z)-But-2-ene-1,2,3-tricarboxylate <=> (2S,3R)-3-Hydroxybutane-1,2,3-tricarboxylate. (2S,3R)-3-Hydroxybutane-1,2,3-tricarboxylate <=> (Z)-But-2-ene-1,2,3-tricarboxylate + H2O (R04425, EC 4.2.1.99). Catalysed by aconitate hydratase 2 / 2-methylisocitrate dehydratase: acnB (JGS08_09365); aconitate hydratase A / 2-methylisocitrate dehydratase: acnA (JGS08_17710).
Step 5: (2S,3R)-3-Hydroxybutane-1,2,3-tricarboxylate <=> Succinate. (2S,3R)-3-Hydroxybutane-1,2,3-tricarboxylate <=> Pyruvate + Succinate (R00409, EC 4.1.3.30). Catalysed by isocitrate/methylisocitrate lyase: aceA (JGS08_10915); methylisocitrate lyase: prpB (JGS08_16445).
Step 6: Succinate <=> Fumarate. Quinone + Succinate <=> Hydroquinone + Fumarate (R02164, EC 1.3.5.1). Catalysed by succinate dehydrogenase flavoprotein subunit: JGS08_16840; succinate dehydrogenase iron-sulfur subunit: JGS08_16835; succinate dehydrogenase cytochrome b subunit: sdhC (JGS08_16850); succinate dehydrogenase membrane anchor subunit: sdhD (JGS08_16845).
Step 7: Fumarate <=> (S)-Malate. (S)-Malate <=> Fumarate + H2O (R01082, EC 4.2.1.2). Catalysed by fumarate hydratase, class I: JGS08_21200; fumarate hydratase, class II: JGS08_06450.
Step 8: (S)-Malate <=> Oxaloacetate. (S)-Malate + Quinone <=> Oxaloacetate + Hydroquinone (R00361, EC 1.1.5.4). Catalysed by malate dehydrogenase (quinone): mqo (JGS08_05275), mqo (JGS08_14295).

Entner-Doudoroff pathway, glucose-6P => glyceraldehyde-3P + pyruvate (module M00008, complete in this genome)
Step 1: beta-D-Glucose 6-phosphate <=> D-Glucono-1,5-lactone 6-phosphate. Reaction R02736 (JGS08_12090, zwf), as in step 1 of module M00004.
Step 2: D-Glucono-1,5-lactone 6-phosphate <=> 6-Phospho-D-gluconate. Reaction R02035 (pgl, JGS08_09295, JGS08_13760), as in step 2 of module M00004.
Step 3: 6-Phospho-D-gluconate <=> 2-Dehydro-3-deoxy-6-phospho-D-gluconate. 6-Phospho-D-gluconate <=> 2-Dehydro-3-deoxy-6-phospho-D-gluconate + H2O (R02036, EC 4.2.1.12). Catalysed by phosphogluconate dehydratase: JGS08_19295.
Step 4: 2-Dehydro-3-deoxy-6-phospho-D-gluconate <=> D-Glyceraldehyde 3-phosphate + Pyruvate (R05605, EC 4.1.2.14). Catalysed by 2-dehydro-3-deoxyphosphogluconate aldolase / (4S)-4-hydroxy-2-oxoglutarate aldolase: JGS08_19230.

Assimilatory sulfate reduction, sulfate => H2S (module M00176, complete in this genome)
Step 1: Sulfate <=> Adenylyl sulfate. ATP + Sulfate <=> Diphosphate + Adenylyl sulfate (R00529, EC 2.7.7.4). Catalysed by bifunctional enzyme CysN/CysC: cysN (JGS08_21605); sulfate adenylyltransferase subunit 2: cysD (JGS08_21610).
Step 2: Adenylyl sulfate <=> 3'-Phosphoadenylyl sulfate. ATP + Adenylyl sulfate <=> ADP + 3'-Phosphoadenylyl sulfate (R00509, EC 2.7.1.25). Catalysed by bifunctional enzyme CysN/CysC: cysN.
Step 3: 3'-Phosphoadenylyl sulfate <=> Sulfite. Thioredoxin + 3'-Phosphoadenylyl sulfate <=> Thioredoxin disulfide + Sulfite + Adenosine 3',5'-bisphosphate (R02021, EC 1.8.4.8). Catalysed by phosphoadenosine phosphosulfate reductase: JGS08_16480.
Step 4: Sulfite <=> Hydrogen sulfide. Hydrogen sulfide + 3 NADP+ + 3 H2O <=> Sulfite + 3 NADPH + 3 H+ (R00858, EC 1.8.1.2). Catalysed by sulfite reductase (NADPH) flavoprotein alpha-component: JGS08_22365; sulfite reductase (NADPH) hemoprotein beta-component: JGS08_13920.

Reductive pentose phosphate cycle (Calvin cycle) (module M00165, partly present)
Step 1: CO2 + D-Ribulose 1,5-bisphosphate <=> 3-Phospho-D-glycerate. Reaction R00024. No gene is listed for this step.
Step 2: 3-Phospho-D-glycerate <=> 3-Phospho-D-glyceroyl phosphate. ATP + 3-Phospho-D-glycerate <=> ADP + 3-Phospho-D-glyceroyl phosphate (R01512, EC 2.7.2.3). Catalysed by phosphoglycerate kinase: JGS08_24580.
Step 3: 3-Phospho-D-glyceroyl phosphate <=> D-Glyceraldehyde 3-phosphate. D-Glyceraldehyde 3-phosphate + Orthophosphate + NAD+ <=> 3-Phospho-D-glyceroyl phosphate + NADH + H+ (R01061, EC 1.2.1.12). Catalysed by glyceraldehyde 3-phosphate dehydrogenase (phosphorylating): JGS08_17395, gap (JGS08_19300).
Step 4: D-Glyceraldehyde 3-phosphate <=> Glycerone phosphate (R01015, EC 5.3.1.1). Catalysed by triosephosphate isomerase (TIM): JGS08_21900.
Step 5: D-Glyceraldehyde 3-phosphate + Glycerone phosphate <=> D-Fructose 1,6-bisphosphate. D-Fructose 1,6-bisphosphate <=> Glycerone phosphate + D-Glyceraldehyde 3-phosphate (R01068, EC 4.1.2.13). Catalysed by fructose-bisphosphate aldolase, class II: fba (JGS08_24560).
Step 6: D-Fructose 1,6-bisphosphate <=> D-Fructose 6-phosphate. D-Fructose 1,6-bisphosphate + H2O <=> D-Fructose 6-phosphate + Orthophosphate (R00762, EC 3.1.3.11). Catalysed by fructose-1,6-bisphosphatase I: JGS08_24280.
Step 7: D-Fructose 6-phosphate + D-Glyceraldehyde 3-phosphate <=> D-Erythrose 4-phosphate + D-Xylulose 5-phosphate. Reaction R01067 (JGS08_15600, JGS08_15605, JGS08_18915, JGS08_18920, tkt), as in step 8 of module M00004.
Step 8: D-Erythrose 4-phosphate + Glycerone phosphate <=> Sedoheptulose 1,7-bisphosphate. Sedoheptulose 1,7-bisphosphate <=> Glycerone phosphate + D-Erythrose 4-phosphate (R01829, EC 4.1.2.13). Catalysed by fructose-bisphosphate aldolase, class II: fba.
Step 9: From the product of step 7: D-Erythrose 4-phosphate + D-Fructose 6-phosphate <=> Sedoheptulose 7-phosphate + D-Glyceraldehyde 3-phosphate. Reaction R08575 (tal), as in step 7 of module M00004.
Step 10: From the product of step 8: Sedoheptulose 1,7-bisphosphate <=> Sedoheptulose 7-phosphate. Reaction R01845. No gene is listed for this step.
Step 11: Sedoheptulose 7-phosphate + D-Glyceraldehyde 3-phosphate <=> D-Ribose 5-phosphate + D-Xylulose 5-phosphate. Reaction R01641 (JGS08_15600, JGS08_15605, JGS08_18915, JGS08_18920, tkt), as in step 6 of module M00004.
Step 12: D-Ribose 5-phosphate <=> D-Ribulose 5-phosphate. Reaction R01056 (rpiA), as in step 5 of module M00004.
Step 13: From the product of step 11: D-Xylulose 5-phosphate <=> D-Ribulose 5-phosphate. Reaction R01529 (rpe), as in step 4 of module M00004.
Step 14: D-Ribulose 5-phosphate <=> D-Ribulose 1,5-bisphosphate. Reaction R01523. No gene is listed for this step.

Reductive citrate cycle (Arnon-Buchanan cycle) (module M00173, partly present)
Step 1: Acetyl-CoA <=> Pyruvate. Reaction R01196 or R10866. No gene is listed for this step.
Step 2: Pyruvate <=> Phosphoenolpyruvate. ATP + Pyruvate + H2O <=> AMP + Phosphoenolpyruvate + Orthophosphate (R00199, EC 2.7.9.2). Catalysed by pyruvate, water dikinase: ppsA (JGS08_16420).
Step 3: Phosphoenolpyruvate <=> Oxaloacetate. Orthophosphate + Oxaloacetate <=> H2O + Phosphoenolpyruvate + CO2 (R00345, EC 4.1.1.31). Catalysed by phosphoenolpyruvate carboxylase: ppc (JGS08_07500).
- Alternative to steps 2-3: Pyruvate <=> Oxaloacetate. ATP + Pyruvate + HCO3- <=> ADP + Orthophosphate + Oxaloacetate (R00344, EC 6.4.1.1). Catalysed by pyruvate carboxylase subunit A: JGS08_26345; pyruvate carboxylase subunit B: oadA (JGS08_26340).
Step 4: Oxaloacetate <=> (S)-Malate. Reaction R00342. No gene is listed for this step.
Step 5: (S)-Malate <=> Fumarate. Reaction R01082 (JGS08_21200, JGS08_06450), as in step 7 of module M00982.
Step 6: Fumarate <=> Succinate. Reaction R02164 (JGS08_16840, JGS08_16835, sdhC, sdhD), as in step 6 of module M00982.
Step 7: Succinate <=> Succinyl-CoA. ATP + Succinate + CoA <=> ADP + Orthophosphate + Succinyl-CoA (R00405, EC 6.2.1.5). Catalysed by succinyl-CoA synthetase alpha subunit: sucD (JGS08_16810); succinyl-CoA synthetase beta subunit: sucC (JGS08_16815).
Step 8: Succinyl-CoA <=> 2-Oxoglutarate. Reaction R01197. No gene is listed for this step.
Step 9: 2-Oxoglutarate <=> Isocitrate. Isocitrate + NADP+ <=> 2-Oxoglutarate + CO2 + NADPH + H+ (R00267, EC 1.1.1.42). Catalysed by isocitrate dehydrogenase: JGS08_10970.
Step 10: Isocitrate <=> cis-Aconitate. Isocitrate <=> cis-Aconitate + H2O (R01900, EC 4.2.1.3). Catalysed by aconitate hydratase 2 / 2-methylisocitrate dehydratase: acnB; aconitate hydratase A / 2-methylisocitrate dehydratase: acnA.
Step 11: cis-Aconitate <=> Citrate. Citrate <=> cis-Aconitate + H2O (R01325, EC 4.2.1.3). Catalysed by aconitate hydratase 2 / 2-methylisocitrate dehydratase: acnB; aconitate hydratase A / 2-methylisocitrate dehydratase: acnA.
Step 12: Citrate <=> (3S)-Citryl-CoA. Reaction R01322. No gene is listed for this step.
Step 13: (3S)-Citryl-CoA <=> Oxaloacetate + Acetyl-CoA. Reaction R00354. No gene is listed for this step.

Lysine degradation, bacteria, L-lysine => D-lysine => succinate (module M00960, partly present)
Step 1: L-Lysine <=> D-Lysine. Reaction R00460. No gene is listed for this step.
Step 2: D-Lysine <=> 6-Amino-2-oxohexanoate. Reaction R13034. No gene is listed for this step.
Step 3: 6-Amino-2-oxohexanoate => Delta1-Piperideine-2-carboxylate. 6-Amino-2-oxohexanoate <=> Delta1-Piperideine-2-carboxylate + H2O (R04175). Non-enzymatic.
Step 4: Delta1-Piperideine-2-carboxylate <=> L-Pipecolate. L-Pipecolate + NADP+ <=> Delta1-Piperideine-2-carboxylate + NADPH + H+ (R02203, EC 1.5.1.21). Catalysed by delta1-piperideine-2-carboxylate reductase: JGS08_16140.
Step 5: L-Pipecolate <=> (S)-2,3,4,5-Tetrahydropyridine-2-carboxylate. (S)-2,3,4,5-Tetrahydropyridine-2-carboxylate <=> L-Pipecolate (R08414). Catalysed by L-pipecolate oxidase: JGS08_18300.
Step 6: (S)-2,3,4,5-Tetrahydropyridine-2-carboxylate => L-2-Aminoadipate 6-semialdehyde. Reaction R02317. No gene is listed for this step.
Step 7: L-2-Aminoadipate 6-semialdehyde <=> L-2-Aminoadipate (R13037). Catalysed by L-aminoadipate-semialdehyde dehydrogenase: JGS08_18305.
Step 8: L-2-Aminoadipate <=> 2-Oxoadipate. L-2-Aminoadipate + 2-Oxoglutarate <=> 2-Oxoadipate + L-Glutamate (R01939, EC 2.6.1.39). Catalysed by 2-aminoadipate transaminase: JGS08_18310.
Step 9: 2-Oxoadipate <=> (R)-2-Hydroxyglutarate. 2-Oxoadipate + Oxygen <=> (R)-2-Hydroxyglutarate + CO2 (R13011, EC 1.13.11.93). Catalysed by 2-oxoadipate dioxygenase/decarboxylase: JGS08_18315.
Step 10: (R)-2-Hydroxyglutarate <=> 2-Oxoglutarate (R13036, EC 1.1.-.-). Catalysed by (R)-2-hydroxyglutarate dehydrogenase: JGS08_13550.
Step 11: 2-Oxoglutarate <=> Succinate. Reaction R12216. No gene is listed for this step.

Ectoine biosynthesis, aspartate => ectoine (module M00033, partly present)
Step 1: L-Aspartate <=> 4-Phospho-L-aspartate. ATP + L-Aspartate <=> ADP + 4-Phospho-L-aspartate (R00480, EC 2.7.2.4). Catalysed by aspartate kinase: JGS08_07030.
Step 2: 4-Phospho-L-aspartate <=> L-Aspartate 4-semialdehyde. L-Aspartate 4-semialdehyde + Orthophosphate + NADP+ <=> 4-Phospho-L-aspartate + NADPH + H+ (R02291, EC 1.2.1.11). Catalysed by aspartate-semialdehyde dehydrogenase: asd (JGS08_16945).
Step 3: L-Aspartate 4-semialdehyde <=> L-2,4-Diaminobutanoate. L-Glutamate + L-Aspartate 4-semialdehyde <=> 2-Oxoglutarate + L-2,4-Diaminobutanoate (R06977, EC 2.6.1.76). Catalysed by diaminobutyrate-2-oxoglutarate transaminase: JGS08_13355, JGS08_17155.
Step 4: L-2,4-Diaminobutanoate <=> N(gamma)-Acetyldiaminobutyrate. Reaction R06978. No gene is listed for this step.
Step 5: N(gamma)-Acetyldiaminobutyrate <=> Ectoine. Reaction R06979. No gene is listed for this step.

Assimilatory nitrate reduction, nitrate => ammonia (module M00531, partly present)
Step 1: Nitrate <=> Nitrite. Nitrite + Acceptor + H2O <=> Nitrate + Reduced acceptor (R00798, EC 1.7.99.-). Catalysed by assimilatory nitrate reductase catalytic subunit: JGS08_16375.
Step 2: Nitrite <=> Ammonia. Ammonia + 3 NAD+ + 2 H2O <=> Nitrite + 3 NADH + 3 H+ (R00787, EC 1.7.1.15). Catalysed by nitrite reductase (NADH) large subunit: nirB (JGS08_11425), JGS08_16370; nitrite reductase (NADH) small subunit: nirD (JGS08_11420).

Further reactions
- Acetyl-CoA <=> Malonyl-CoA. ATP + Acetyl-CoA + HCO3- <=> ADP + Orthophosphate + Malonyl-CoA (R00742, EC 6.4.1.2). Catalysed by acetyl-CoA carboxylase, biotin carboxylase subunit: accC (JGS08_23215); acetyl-CoA carboxylase carboxyl transferase subunit alpha: accA (JGS08_07705); acetyl-CoA carboxylase carboxyl transferase subunit beta: JGS08_09085; acetyl-CoA carboxylase biotin carboxyl carrier protein: JGS08_23210; acetyl-CoA/propionyl-CoA/long-chain acyl-CoA carboxylase, biotin carboxylase, biotin carboxyl carrier protein: JGS08_23980.
- 3-Hydroxypropionyl-CoA <=> Propenoyl-CoA. 3-Hydroxypropionyl-CoA <=> Propenoyl-CoA + H2O (R03045, EC 4.2.1.17). Catalysed by enoyl-CoA hydratase: JGS08_11875; 3-hydroxyacyl-CoA dehydrogenase / enoyl-CoA hydratase / 3-hydroxybutyryl-CoA epimerase / enoyl-CoA isomerase: fadB.
- Propenoyl-CoA <=> Propanoyl-CoA. Propanoyl-CoA + NADP+ <=> Propenoyl-CoA + NADPH + H+ (R00919, EC 1.3.1.-). Catalysed by acrylyl-CoA reductase (NADPH): JGS08_12630.
- Propanoyl-CoA <=> (S)-Methylmalonyl-CoA. ATP + Propanoyl-CoA + HCO3- <=> ADP + Orthophosphate + (S)-Methylmalonyl-CoA (R01859, EC 6.4.1.3). Catalysed by acetyl-CoA/propionyl-CoA/long-chain acyl-CoA carboxylase, biotin carboxylase, biotin carboxyl carrier protein: JGS08_23980.
- 4-Hydroxy-2-oxopentanoate <=> Pyruvate + Acetaldehyde. Acetaldehyde + Pyruvate <=> 4-Hydroxy-2-oxopentanoate (R00750, EC 4.1.3.39). Catalysed by 4-hydroxy 2-oxovalerate aldolase: JGS08_11590.
- (R)-3-Hydroxybutanoyl-CoA <=> Crotonoyl-CoA. (R)-3-Hydroxybutanoyl-CoA <=> Crotonoyl-CoA + H2O (R03027, EC 4.2.1.55). Catalysed by 3-hydroxybutyryl-CoA dehydratase: JGS08_19785.
- Crotonoyl-CoA <=> (2S)-Ethylmalonyl-CoA. (2S)-Ethylmalonyl-CoA + NADP+ <=> Crotonoyl-CoA + CO2 + NADPH + H+ (R09291, EC 1.3.1.85). Catalysed by crotonyl-CoA carboxylase/reductase: ccrA (JGS08_03260).
- Oxaloacetate + Acetyl-CoA <=> Citrate. Citrate + CoA <=> Acetyl-CoA + H2O + Oxaloacetate (R00351, EC 2.3.3.1, 2.3.3.5). Catalysed by citrate synthase: gltA (JGS08_16855); 2-methylcitrate synthase: prpC.
- Isocitrate <=> Oxalosuccinate. Isocitrate + NADP+ <=> Oxalosuccinate + NADPH + H+ (R01899, EC 1.1.1.42). Catalysed by isocitrate dehydrogenase: JGS08_10970.
- Oxalosuccinate <=> 2-Oxoglutarate. Oxalosuccinate <=> 2-Oxoglutarate + CO2 (R00268, EC 1.1.1.42). Catalysed by isocitrate dehydrogenase: JGS08_10970.
- 2-Oxoglutarate <=> L-Glutamate. L-Glutamate + NADP+ + H2O <=> 2-Oxoglutarate + Ammonia + NADPH + H+ (R00248, EC 1.4.1.13). Catalysed by glutamate synthase (NADPH) large chain: gltB (JGS08_01375); glutamate synthase (NADPH) small chain: JGS08_01380.
- Glycine <=> L-Serine. 5,10-Methylenetetrahydrofolate + Glycine + H2O <=> Tetrahydrofolate + L-Serine (R00945, EC 2.1.2.1). Catalysed by glycine hydroxymethyltransferase: JGS08_01295, JGS08_03555.
- Hydroxypyruvate <=> D-Glycerate. D-Glycerate + NAD+ <=> Hydroxypyruvate + NADH + H+ (R01388, EC 1.1.1.81). Catalysed by glyoxylate/hydroxypyruvate/2-ketogluconate reductase: JGS08_05660; glyoxylate/hydroxypyruvate reductase: JGS08_00410.
- D-Glycerate <=> 2-Phospho-D-glycerate. D-Glycerate + ATP <=> 2-Phospho-D-glycerate + ADP (R08572, EC 2.7.1.165). Catalysed by glycerate 2-kinase: JGS08_11345.
- 2-Phospho-D-glycerate <=> Phosphoenolpyruvate. 2-Phospho-D-glycerate <=> Phosphoenolpyruvate + H2O (R00658, EC 4.2.1.11). Catalysed by enolase 1/2/3: eno (JGS08_07725).
- 5-Carboxy-2-pentenoyl-CoA <=> (3S)-3-Hydroxyadipyl-CoA. 5-Carboxy-2-pentenoyl-CoA + H2O <=> (3S)-3-Hydroxyadipyl-CoA (R06942, EC 4.2.1.17). Catalysed by enoyl-CoA hydratase: JGS08_11875; 3-hydroxyacyl-CoA dehydrogenase / enoyl-CoA hydratase / 3-hydroxybutyryl-CoA epimerase / enoyl-CoA isomerase: fadB.
- (3S)-3-Hydroxyadipyl-CoA <=> 3-Oxoadipyl-CoA. (3S)-3-Hydroxyadipyl-CoA + NAD+ <=> 3-Oxoadipyl-CoA + NADH + H+ (R06941, EC 1.1.1.35). Catalysed by 3-hydroxyacyl-CoA dehydrogenase / enoyl-CoA hydratase / 3-hydroxybutyryl-CoA epimerase / enoyl-CoA isomerase: fadB.
- 3-Oxoadipyl-CoA <=> Succinyl-CoA. Succinyl-CoA + Acetyl-CoA <=> CoA + 3-Oxoadipyl-CoA (R00829, EC 2.3.1.16, 2.3.1.174). Catalysed by acetyl-CoA acyltransferase: fadA; 3-oxoadipyl-CoA thiolase: pcaF (JGS08_21035).
- Acetyl phosphate <=> Acetyl-CoA. Acetyl-CoA + Orthophosphate <=> CoA + Acetyl phosphate (R00230, EC 2.3.1.8). Catalysed by phosphate acetyltransferase: pta (JGS08_05450).
- Acetate <=> Acetyl-CoA. ATP + Acetate + CoA <=> AMP + Diphosphate + Acetyl-CoA (R00235, EC 6.2.1.1). Catalysed by acetyl-CoA synthetase: acs (JGS08_06945).
- 10-Formyltetrahydrofolate <=> 5,10-Methenyltetrahydrofolate. 5,10-Methenyltetrahydrofolate + H2O <=> 10-Formyltetrahydrofolate + H+ (R01655, EC 3.5.4.9). Catalysed by methylenetetrahydrofolate dehydrogenase (NADP+) / methenyltetrahydrofolate cyclohydrolase: folD (JGS08_09450), folD (JGS08_15415).
- 5,10-Methenyltetrahydrofolate <=> 5,10-Methylenetetrahydrofolate. 5,10-Methylenetetrahydrofolate + NADP+ <=> 5,10-Methenyltetrahydrofolate + NADPH (R01220, EC 1.5.1.5). Catalysed by methylenetetrahydrofolate dehydrogenase (NADP+) / methenyltetrahydrofolate cyclohydrolase: folD.
- 5,10-Methylenetetrahydrofolate <=> 5-Methyltetrahydrofolate. 5-Methyltetrahydrofolate + NAD+ <=> 5,10-Methylenetetrahydrofolate + NADH + H+ (R07168, EC 1.5.1.54). Catalysed by methylenetetrahydrofolate reductase (NADH): metF (JGS08_01530).
- Cadaverine <=> 5-Aminopentanal. Cadaverine + 2-Oxoglutarate <=> 5-Aminopentanal + L-Glutamate (R12214, EC 2.6.1.82). Catalysed by putrescine aminotransferase: JGS08_21145.
- D-Galactonate <=> 2-Dehydro-3-deoxy-D-galactonate. D-Galactonate <=> 2-Dehydro-3-deoxy-D-galactonate + H2O (R03033, EC 4.2.1.6). Catalysed by galactonate dehydratase: JGS08_15575, dgoD (JGS08_16930).
- 2-Dehydro-3-deoxy-D-gluconate <=> 2-Dehydro-3-deoxy-6-phospho-D-gluconate. ATP + 2-Dehydro-3-deoxy-D-gluconate <=> ADP + 2-Dehydro-3-deoxy-6-phospho-D-gluconate (R01541, EC 2.7.1.45). Catalysed by 2-dehydro-3-deoxygluconokinase: JGS08_13685.
- 3-Oxopropanoate <=> Acetyl-CoA. 3-Oxopropanoate + CoA + NAD+ <=> Acetyl-CoA + CO2 + NADH + H+ (R00705, EC 1.2.1.18, 1.2.1.27). Catalysed by malonate-semialdehyde dehydrogenase (acetylating) / methylmalonate-semialdehyde dehydrogenase: JGS08_10545, JGS08_22465, JGS08_22535.
- 3-Oxopropanoate <=> Acetyl-CoA. 3-Oxopropanoate + CoA + NADP+ <=> Acetyl-CoA + CO2 + NADPH + H+ (R00706, EC 1.2.1.18). Catalysed by malonate-semialdehyde dehydrogenase (acetylating) / methylmalonate-semialdehyde dehydrogenase: JGS08_10545, JGS08_22465, JGS08_22535.
- Oxaloacetate <=> Phosphoenolpyruvate. ATP + Oxaloacetate <=> ADP + Phosphoenolpyruvate + CO2 (R00341, EC 4.1.1.49). Catalysed by phosphoenolpyruvate carboxykinase (ATP): JGS08_25340.
- (S)-Malate <=> Pyruvate + CO2. (S)-Malate + NADP+ <=> Pyruvate + CO2 + NADPH + H+ (R00216, EC 1.1.1.40). Catalysed by malate dehydrogenase (oxaloacetate-decarboxylating)(NADP+): JGS08_01325.
- 2-Oxo-2,3-dihydrofuran-5-acetate <=> 3-Oxoadipate. 2-Oxo-2,3-dihydrofuran-5-acetate + H2O <=> 3-Oxoadipate (R02991, EC 3.1.1.24). Catalysed by 3-oxoadipate enol-lactonase: pcaD (JGS08_12005), JGS08_19740, JGS08_26995.
- 3-(Methylthio)propanoyl-CoA <=> 3-(Methylthio)acryloyl-CoA. 3-(Methylthio)propanoyl-CoA + Acceptor <=> 3-(Methylthio)acryloyl-CoA + Reduced acceptor (R11130, EC 1.3.99.41). Catalysed by 3-(methylsulfanyl)propanoyl-CoA dehydrogenase: JGS08_01740, JGS08_01750.
- Acetaldehyde <=> Acetate. Acetaldehyde + NAD+ + H2O <=> Acetate + NADH + H+ (R00710, EC 1.2.1.3). Catalysed by aldehyde dehydrogenase (NAD+): JGS08_09875, JGS08_18355.
- Acetaldehyde <=> Acetate. Acetaldehyde + NADP+ + H2O <=> Acetate + NADPH + H+ (R00711, EC 1.2.1.-). Catalysed by aldehyde dehydrogenase: JGS08_22770.
- Glycolaldehyde <=> Glycolate. Glycolaldehyde + NAD+ + H2O <=> Glycolate + NADH + H+ (R01333, EC 1.2.1.21). Catalysed by lactaldehyde dehydrogenase / glycolaldehyde dehydrogenase: aldA (JGS08_15585).
- Glycolate <=> Glyoxylate. Glycolate + NADP+ <=> Glyoxylate + NADPH + H+ (R00465, EC 1.1.1.79). Catalysed by glyoxylate/hydroxypyruvate/2-ketogluconate reductase: JGS08_05660; glyoxylate/hydroxypyruvate reductase: JGS08_00410.
- Glycolate <=> Glyoxylate. Glycolate + Oxygen <=> Glyoxylate + Hydrogen peroxide (R00475, EC 1.1.3.15). Catalysed by glycolate dehydrogenase FAD-linked subunit: glcD (JGS08_10260); glycolate dehydrogenase FAD-binding subunit: glcE (JGS08_10255); glycolate dehydrogenase iron-sulfur subunit: glcF (JGS08_10250).
- Glycolate <=> Glyoxylate. Glycolate + Acceptor <=> Glyoxylate + Reduced acceptor (R00476, EC 1.1.99.14). Catalysed by glycolate dehydrogenase FAD-linked subunit: glcD; glycolate dehydrogenase FAD-binding subunit: glcE; glycolate dehydrogenase iron-sulfur subunit: glcF.
- Fumarate + Acetoacetate <=> 4-Fumarylacetoacetate. Acetoacetate + Fumarate <=> 4-Fumarylacetoacetate + H2O (R01364, EC 3.7.1.2). Catalysed by fumarylacetoacetase: fahA (JGS08_10290).
- (S)-Malate <=> Glyoxylate. (S)-Malate + CoA <=> Acetyl-CoA + H2O + Glyoxylate (R00472, EC 2.3.3.9). Catalysed by malate synthase: JGS08_01635, JGS08_10240.
- Pyruvate <=> Phosphoenolpyruvate. ATP + Pyruvate <=> ADP + Phosphoenolpyruvate (R00200, EC 2.7.1.40). Catalysed by pyruvate kinase: pyk (JGS08_21190).
- Pyruvate <=> Acetyl-CoA. Pyruvate + CoA + NAD+ <=> Acetyl-CoA + CO2 + NADH + H+ (R00209, EC 1.2.1.104). Catalysed by pyruvate dehydrogenase E1 component: aceE (JGS08_23890); dihydrolipoyl dehydrogenase: lpdA (JGS08_16820); pyruvate dehydrogenase E2 component (dihydrolipoyllysine-residue acetyltransferase): aceF (JGS08_23895).
- Succinate semialdehyde <=> Succinate. Succinate semialdehyde + NAD+ + H2O <=> Succinate + NADH + H+ (R00713, EC 1.2.1.16, 1.2.1.24). Catalysed by succinate-semialdehyde dehydrogenase / glutarate-semialdehyde dehydrogenase: gabD, JGS08_14170, JGS08_25270; succinate-semialdehyde dehydrogenase: JGS08_14260.
- Succinate semialdehyde <=> Succinate. Succinate semialdehyde + NADP+ + H2O <=> Succinate + NADPH + H+ (R00714, EC 1.2.1.16, 1.2.1.79). Catalysed by succinate-semialdehyde dehydrogenase / glutarate-semialdehyde dehydrogenase: gabD, JGS08_14170, JGS08_25270; succinate-semialdehyde dehydrogenase: JGS08_14260.
- L-Glutamate <=> L-Glutamine. 2 L-Glutamate + NADP+ <=> L-Glutamine + 2-Oxoglutarate + NADPH + H+ (R00114, EC 1.4.1.13). Catalysed by glutamate synthase (NADPH) large chain: gltB; glutamate synthase (NADPH) small chain: JGS08_01380.
- L-Glutamate <=> 2-Oxoglutarate. L-Glutamate + NAD+ + H2O <=> 2-Oxoglutarate + Ammonia + NADH + H+ (R00243, EC 1.4.1.2). Catalysed by glutamate dehydrogenase: JGS08_09355.
- 2-Oxoglutarate <=> Succinyl-CoA. 2-Oxoglutarate + CoA + NAD+ <=> Succinyl-CoA + CO2 + NADH + H+ (R08549, EC 1.2.1.105). Catalysed by 2-oxoglutarate dehydrogenase E1 component: JGS08_16830; dihydrolipoyl dehydrogenase: lpdA; 2-oxoglutarate dehydrogenase E2 component (dihydrolipoamide succinyltransferase): odhB (JGS08_16825).
- 4-Aminobutanoate <=> Succinate semialdehyde. 4-Aminobutanoate + 2-Oxoglutarate <=> Succinate semialdehyde + L-Glutamate (R01648, EC 2.6.1.19). Catalysed by 4-aminobutyrate aminotransferase / (S)-3-amino-2-methylpropionate transaminase / 5-aminovalerate transaminase: gabT; 5-aminovalerate/4-aminobutyrate aminotransferase: gabT.
- L-Glutamate <=> L-Glutamyl-tRNA(Glu). tRNA(Glu) + L-Glutamate + ATP <=> L-Glutamyl-tRNA(Glu) + Diphosphate + AMP (R05578, EC 6.1.1.17). Catalysed by glutamyl-tRNA synthetase: JGS08_17010.
- L-Glutamyl-tRNA(Glu) <=> (S)-4-Amino-5-oxopentanoate. L-Glutamyl-tRNA(Glu) + NADPH + H+ <=> (S)-4-Amino-5-oxopentanoate + tRNA(Glu) + NADP+ (R04109, EC 1.2.1.70). Catalysed by glutamyl-tRNA reductase: JGS08_05135.
- (S)-4-Amino-5-oxopentanoate <=> 5-Aminolevulinate. 5-Aminolevulinate <=> (S)-4-Amino-5-oxopentanoate (R02272, EC 5.4.3.8). Catalysed by glutamate-1-semialdehyde 2,1-aminomutase: hemL (JGS08_02780).
